Energy Metabolism in an organism or community that the file does not name
Subsystem of Dino_base (Unsaif/metabolic_modelling_advancements), a genome-scale metabolic model of an organism or community that the file does not name. It holds 3 reactions and 1 gene.
The model file names no subsystems; reactions are grouped by the subsystem or pathway that their identifiers have in BiGG, VMH, KEGG or MetaCyc, so a group may be only a fragment of its pathway.

1. Cytochrome-c oxidase (2 protons translocated) periplasm, EC 1.9.3.1
   4 H+ [cytosol] + 0.5 O2 [cytosol] + 2 Ferrocytochrome C [cytosol] -> H2O [cytosol] + 2 H+ [periplasm] + 2 Ferricytochrome c [cytosol]

2. Cytochrome b Cytochrome c electron transfer
   Ferrocytochrome c C42H53FeN8O6S2 + Ferricytochrome c <-> Ferricytochrome b + Ferrocytochrome C  (cytosol)
   Genes: WP_012179316.1

3. Cytochrome b Menaquinone oxidoreductase
   Menaquinol 8 [cytosol] + 2 Ferricytochrome b [cytosol] -> Menaquinone 8 [cytosol] + 2 H+ [periplasm] + 2 Ferrocytochrome c C42H53FeN8O6S2 [cytosol]